eciSM966_batch (ecModels, model): Tryptophan metabolism
Organism: an organism that the file does not name
18 reactions and 7 genes.

1. Indole-3-acetamide amidohydrolase, EC 3.5.1.4
   (indol-3-yl)acetamide + H2O -> ammonium + indole-3-acetate  (cytoplasm)
   Genes: KLMA_50328 or amdS or amdS or amdS

2. substrate,reduced-flaboprotein:oxygen oxidoreductase (RH-hydroxylating or -epoxidizing), EC 1.14.14.1
   melatonin + oxygen + reduced flavoprotein -> 6-hydroxymelatonin + H2O + oxidized flavoprotein  (cytoplasm)
   Genes: DIT2

3. substrate,reduced-flaboprotein:oxygen oxidoreductase (RH-hydroxylating or -epoxidizing), EC 1.14.14.1
   melatonin + oxygen + reduced flavoprotein -> 6-hydroxymelatonin + H2O + oxidized flavoprotein  (endoplasmic Reticulum)
   Genes: DIT2

4. 3-Hydroxy-L-kynurenine:2-oxoglutarate aminotransferase (No1)
   2-oxoglutarate + 3-hydroxy-L-kynurenine + 3.6216e-05 prot_W0TD28 -> 4-(2-amino-3-hydroxyphenyl)-2,4-dioxobutanoate + L-glutamate  (cytoplasm)
   Genes: BNA3

5. L-Kynurenine:2-oxoglutarate aminotransferase (reversible) (No1)
   4-(2-aminophenyl)-2,4-dioxobutanoate + L-glutamate + 1.8038e-07 prot_W0TD28 -> 2-oxoglutarate + H+ + L-kynurenine  (cytoplasm)
   Genes: BNA3

6. L-Kynurenine:2-oxoglutarate aminotransferase (No1)
   2-oxoglutarate + H+ + L-kynurenine + 1.382e-06 prot_W0TD28 -> 4-(2-aminophenyl)-2,4-dioxobutanoate + L-glutamate  (cytoplasm)
   Genes: BNA3

7. L-Tryptophan:2-oxoglutarate aminotransferase (reversible) (arm)
   indole-3-pyruvate + L-glutamate -> pmet_r_0810_REV  (cytoplasm)
   Genes: ARO8 or ARO8

8. L-Tryptophan:2-oxoglutarate aminotransferase (reversible) (No1)
   2.3148e-07 prot_W0T517 + pmet_r_0810_REV -> 2-oxoglutarate + L-tryptophan  (cytoplasm)
   Genes: ARO8

9. L-Tryptophan:2-oxoglutarate aminotransferase (arm)
   2-oxoglutarate + L-tryptophan -> pmet_r_0810  (cytoplasm)
   Genes: ARO8 or ARO8

10. L-Tryptophan:2-oxoglutarate aminotransferase (No1)
   7.9365e-07 prot_W0T517 + pmet_r_0810 -> indole-3-pyruvate + L-glutamate  (cytoplasm)
   Genes: ARO8

11. L-Tryptophan:2-oxoglutarate aminotransferase (No2)
   7.9365e-07 prot_W0TBP5 + pmet_r_0810 -> indole-3-pyruvate + L-glutamate  (cytoplasm)
   Genes: ARO8

12. L-Tryptophan -tRNA(Trp) ligase (AMP-forming) (arm)
   ATP + L-tryptophan + tRNA(Trp), cytoplasmic -> pmet_r_0811  (cytoplasm)
   Genes: MSW1 or WRS1

13. L-Tryptophan -tRNA(Trp) ligase (AMP-forming) (No1)
   pmet_r_0811 + 0.00019841 prot_W0T8B7 -> AMP + diphosphate + Trp-tRNA(Trp)  (cytoplasm)
   Genes: MSW1

14. L-Tryptophan -tRNA(Trp) ligase (AMP-forming) (No2)
   pmet_r_0811 + 0.00019841 prot_W0TD16 -> AMP + diphosphate + Trp-tRNA(Trp)  (cytoplasm)
   Genes: WRS1

15. L-Tryptophan:2-oxoglutarate aminotransferase (reversible) (No2)
   2.3148e-07 prot_W0TBP5 + pmet_r_0810_REV -> 2-oxoglutarate + L-tryptophan  (cytoplasm)
   Genes: ARO8

16. 3-Hydroxy-L-kynurenine:2-oxoglutarate aminotransferase (No1)
   2-oxoglutarate [mitochondrion] + 3-hydroxy-L-kynurenine [mitochondrion] + 3.6216e-05 prot_W0TD28 [cytoplasm] -> 4-(2-amino-3-hydroxyphenyl)-2,4-dioxobutanoate [mitochondrion] + L-glutamate [mitochondrion]
   Genes: BNA3

17. L-Kynurenine:2-oxoglutarate aminotransferase (reversible) (No1)
   4-(2-aminophenyl)-2,4-dioxobutanoate [mitochondrion] + L-glutamate [mitochondrion] + 1.8038e-07 prot_W0TD28 [cytoplasm] -> 2-oxoglutarate [mitochondrion] + H+ [mitochondrion] + L-kynurenine [mitochondrion]
   Genes: BNA3

18. L-Kynurenine:2-oxoglutarate aminotransferase (No1)
   2-oxoglutarate [mitochondrion] + H+ [mitochondrion] + L-kynurenine [mitochondrion] + 1.382e-06 prot_W0TD28 [cytoplasm] -> 4-(2-aminophenyl)-2,4-dioxobutanoate [mitochondrion] + L-glutamate [mitochondrion]
   Genes: BNA3